One subsystem of SRR22360824_bin.10 (ParkinsonLab/Chicken_microbiome), a genome-scale metabolic model of an organism or community that the file does not name: 3 reactions and 2 genes.

reaction | equation | compartment | EC | gene rule | PMID
1-Deoxy-D-xylulose-5-phosphate pyruvate-lyase (carboxylating) | H+ + Pyruvate + Glyceraldehyde3-phosphate → CO2 + 1-deoxy-D-xylulose5-phosphate | cytosol | 2.2.1.7, 4.1.3.37 | k141_154532_10207_12030 | -
RXN-9787 | L-Cysteine + a [ThiI sulfur-carrier protein]-L-cysteine → L-Alanine + a ThiI persulfide | cytosol | 2.8.1.7 | k141_112215_242_1327 | -
RXN-9788 | a ThiI persulfide + Adenylated-ThiS-Proteins + 2 Reducedferredoxin → AMP + a [ThiI sulfur-carrier protein]-L-cysteine + C-terminal Gly-NH-CH(2)-C(O)SH residue + 2 Oxidizedferredoxin | cytosol | 2.8.1.7 | k141_112215_242_1327 | -

Genes: k141_154532_10207_12030, k141_112215_242_1327

Subsystem: THIAZOLE-SYN-GS1